Pathway: Metabolic pathways - Poecilia mexicana (shortfin molly) (part 8 of 14)
KEGG pathway pmei01100
Organism: Poecilia mexicana (shortfin molly) (Eukaryotes > Animals > Fishes > other Teleostei)
The steps and any description are KEGG's general ones. This genome's genes are matched to them by orthology.

[Further reactions]
  Carnosine <=> beta-Alanyl-N(pi)-methyl-L-histidine. S-Adenosyl-L-methionine + Carnosine <=> S-Adenosyl-L-homocysteine + beta-Alanyl-N(pi)-methyl-L-histidine (R02144, EC 2.1.1.22). Catalysed by carnosine N-methyltransferase: 106905713, carnmt1 (106933822).
  beta-Alanine <=> Carnosine. Carnosine + H2O <=> beta-Alanine + L-Histidine (R01166, EC 3.4.13.18). Catalysed by cytosolic nonspecific dipeptidase: 106916860, cndp2 (106916861).
  3-Oxopropanoate <=> beta-Alanine. beta-Alanine + 2-Oxoglutarate <=> 3-Oxopropanoate + L-Glutamate (R00908, EC 2.6.1.19). Catalysed by 4-aminobutyrate aminotransferase / (S)-3-amino-2-methylpropionate transaminase: abat.
  Propanoyl-CoA <=> (S)-Methylmalonyl-CoA. (S)-Methylmalonyl-CoA <=> Propanoyl-CoA + CO2 (R00923, EC 4.1.1.-). Catalysed by ethylmalonyl-CoA/methylmalonyl-CoA decarboxylase: echdc1 (106908798).
  Methylmalonate <=> (R)-Methylmalonyl-CoA. Methylmalonate + CoA + ATP <=> (R)-Methylmalonyl-CoA + AMP + Diphosphate (R03383, EC 6.2.1.-). Catalysed by malonyl-CoA/methylmalonyl-CoA synthetase: acsf3 (106928014).
  Propanoyl-CoA <=> 2-Methylacetoacetyl-CoA. Propanoyl-CoA + Acetyl-CoA <=> CoA + 2-Methylacetoacetyl-CoA (R00927, EC 2.3.1.16). Catalysed by acetyl-CoA acyltransferase 2: acaa2; acetyl-CoA acyltransferase: hadhb; acetyl-CoA acyltransferase 1: acaa1.
  Propanoyl-CoA <=> Enzyme N6-(S-propyldihydrolipoyl)lysine. Propanoyl-CoA + Enzyme N6-(dihydrolipoyl)lysine <=> CoA + Enzyme N6-(S-propyldihydrolipoyl)lysine (R10998, EC 2.3.1.168). Catalysed by 2-oxoisovalerate dehydrogenase E2 component (dihydrolipoyl transacylase): dbt.
  2,5-Dichloro-4-oxohex-2-enedioate <=> 2,5-Dichloro-carboxymethylenebut-2-en-4-olide. 2,5-Dichloro-carboxymethylenebut-2-en-4-olide + H2O <=> 2,5-Dichloro-4-oxohex-2-enedioate (R06835, EC 3.1.1.45). Catalysed by carboxymethylenebutenolidase: cmbl (106915715).
  L-Glutamate <=> L-Glutamine. L-Glutamine + H2O <=> L-Glutamate + Ammonia (R00256, EC 3.5.1.2, 6.3.5.5). Catalysed by glutaminase: glsb (106907677), 106914726, gls2b (106923333), 106934085; carbamoyl-phosphate synthase / aspartate carbamoyltransferase / dihydroorotase: cad.
  2-Oxoglutaramate <=> 2-Oxoglutarate. 2-Oxoglutaramate + H2O <=> 2-Oxoglutarate + Ammonia (R00269, EC 3.5.1.3). Catalysed by omega-amidase: nit2 (106928061).
  L-Glutamate <=> (S)-1-Pyrroline-5-carboxylate. (S)-1-Pyrroline-5-carboxylate + NAD+ + 2 H2O <=> L-Glutamate + NADH + H+ (R00707, EC 1.2.1.88). Catalysed by 1-pyrroline-5-carboxylate dehydrogenase: aldh4a1.
  2-Oxoglutarate <=> L-Glutamate. L-Glutamate + NAD+ + H2O <=> 2-Oxoglutarate + Ammonia + NADH + H+ (R00243, EC 1.4.1.3). Catalysed by glutamate dehydrogenase (NAD(P)+): 106903851, glud1b.
  Glycine + 2-Oxoglutarate <=> Glyoxylate + L-Glutamate. Glycine + H2O + Oxygen <=> Glyoxylate + Ammonia + Hydrogen peroxide (R00366, EC 1.4.3.3). Catalysed by D-amino-acid oxidase: dao (106918200).
  Glyoxylate <=> Glycolate. Glycolate + NADP+ <=> Glyoxylate + NADPH + H+ (R00465, EC 1.1.1.79). Catalysed by glyoxylate/hydroxypyruvate reductase: grhprb, grhpra.
  Glyoxylate <=> (4R)-4-Hydroxy-2-oxoglutarate. (4R)-4-Hydroxy-2-oxoglutarate <=> Pyruvate + Glyoxylate (R00471, EC 4.1.3.16). Catalysed by 4-hydroxy-2-oxoglutarate aldolase: hoga1 (106927085).
  (4R)-4-Hydroxy-2-oxoglutarate <=> L-erythro-4-Hydroxyglutamate. L-erythro-4-Hydroxyglutamate + 2-Oxoglutarate <=> (4R)-4-Hydroxy-2-oxoglutarate + L-Glutamate (R05052, EC 2.6.1.1). Catalysed by aspartate aminotransferase, cytoplasmic: got1, 106927082; aspartate aminotransferase, mitochondrial: got2b.
  L-erythro-4-Hydroxyglutamate <=> L-1-Pyrroline-3-hydroxy-5-carboxylate. L-1-Pyrroline-3-hydroxy-5-carboxylate + NAD+ + 2 H2O <=> L-erythro-4-Hydroxyglutamate + NADH + H+ (R04444, EC 1.2.1.88). Catalysed by 1-pyrroline-5-carboxylate dehydrogenase: aldh4a1.
  L-erythro-4-Hydroxyglutamate <=> L-1-Pyrroline-3-hydroxy-5-carboxylate. L-1-Pyrroline-3-hydroxy-5-carboxylate + NADP+ + 2 H2O <=> L-erythro-4-Hydroxyglutamate + NADPH + H+ (R04445, EC 1.2.1.88). Catalysed by 1-pyrroline-5-carboxylate dehydrogenase: aldh4a1.
  L-erythro-4-Hydroxyglutamate <=> L-4-Hydroxyglutamate semialdehyde. L-erythro-4-Hydroxyglutamate + NADH + H+ <=> L-4-Hydroxyglutamate semialdehyde + NAD+ + H2O (R05051, EC 1.2.1.88). Catalysed by 1-pyrroline-5-carboxylate dehydrogenase: aldh4a1.
  L-Serine + Glyoxylate <=> Glycine + Hydroxypyruvate. L-Serine + Pyruvate <=> Hydroxypyruvate + L-Alanine (R00585, EC 2.6.1.51). Catalysed by alanine-glyoxylate transaminase / serine-glyoxylate transaminase / serine-pyruvate transaminase: agxtb, agxta.
  Pyridoxine <=> Pyridoxine phosphate. ATP + Pyridoxine <=> ADP + Pyridoxine phosphate (R01909, EC 2.7.1.35). Catalysed by pyridoxine kinase: 106926743, 106926842.
  Pyridoxine <=> Pyridoxine phosphate. Pyridoxine + Orthophosphate <=> Pyridoxine phosphate + H2O (R01911, EC 3.1.3.74). Catalysed by pyridoxal phosphatase: pdxp (106923057); pyridoxal phosphate phosphatase PHOSPHO2: phospho2 (106928596).
  Hydroxypyruvate <=> 2-Hydroxy-3-oxopropanoate (R01394, EC 5.3.1.22). Catalysed by hydroxypyruvate isomerase: hyi (106909127).
  Glycine <=> L-2-Amino-3-oxobutanoic acid. Acetyl-CoA + Glycine <=> CoA + L-2-Amino-3-oxobutanoic acid (R00371, EC 2.3.1.29). Catalysed by glycine C-acetyltransferase: 106927643, gcat (106928757).
  Glycine <=> L-Threonine. L-Threonine <=> Glycine + Acetaldehyde (R00751, EC 4.1.2.48). Catalysed by threonine aldolase: tha1 (106927483).
  L-Threonine <=> L-2-Amino-3-oxobutanoic acid. L-Threonine + NAD+ <=> L-2-Amino-3-oxobutanoic acid + NADH + H+ (R01465, EC 1.1.1.103). Catalysed by threonine 3-dehydrogenase: 106911461, tdh2 (106918202), tdh (106923258).
  L-Aspartate <=> N-Acetyl-L-aspartate. Acetyl-CoA + L-Aspartate <=> CoA + N-Acetyl-L-aspartate (R00487, EC 2.3.1.17). Catalysed by aspartate N-acetyltransferase: aspnat (106932174).
  L-Aspartate <=> N-Acetyl-L-aspartate. N-Acetyl-L-aspartate + H2O <=> Acetate + L-Aspartate (R00488, EC 3.5.1.15). Catalysed by aspartoacylase: aspa (106919397).
  D-Aspartate <=> Oxaloacetate. D-Aspartate + H2O + Oxygen <=> Oxaloacetate + Ammonia + Hydrogen peroxide (R00359, EC 1.4.3.1). Catalysed by D-aspartate oxidase: ddo (106907106).
  Acetate <=> Acetyl adenylate. ATP + Acetate <=> Diphosphate + Acetyl adenylate (R00316, EC 6.2.1.1). Catalysed by acetyl-CoA synthetase: acss2, acss1, acss2l.
  Acetyl adenylate <=> Acetyl-CoA. Acetyl adenylate + CoA <=> AMP + Acetyl-CoA (R00236, EC 6.2.1.1). Catalysed by acetyl-CoA synthetase: acss2, acss1, acss2l.
  Acetaldehyde <=> Acetate. Acetaldehyde + NAD+ + H2O <=> Acetate + NADH + H+ (R00710, EC 1.2.1.3). Catalysed by aldehyde dehydrogenase (NAD+): aldh3a2b, aldh3a1, aldh16a1; aldehyde dehydrogenase family 9 member A1: aldh9a1a.1, aldh9a1b; aldehyde dehydrogenase family 7 member A1: aldh7a1.
  Acetaldehyde <=> Acetate. Acetaldehyde + NADP+ + H2O <=> Acetate + NADPH + H+ (R00711, EC 1.2.1.5). Catalysed by aldehyde dehydrogenase (NAD(P)+): aldh3b4, aldh3b1.
  Pyruvate <=> (R)-Lactate. (R)-Lactate + 2 Ferricytochrome c <=> Pyruvate + 2 Ferrocytochrome c + 2 H+ (R00197, EC 1.1.2.4). Catalysed by D-lactate dehydrogenase (cytochrome): ldhd (106932052).
  Acetyl phosphate <=> Acetate. Acetyl phosphate + H2O <=> Acetate + Orthophosphate (R00317, EC 3.6.1.7). Catalysed by acylphosphatase: 106910035, 106916337, acyp1 (106923547).
  Pyruvate <=> Acetyl-CoA. Pyruvate + CoA + NAD+ <=> Acetyl-CoA + CO2 + NADH + H+ (R00209, EC 1.2.1.104). Catalysed by pyruvate dehydrogenase E1 component subunit alpha: pdha1a (106921894), 106928397; pyruvate dehydrogenase E1 component subunit beta: pdhb (106917364); dihydrolipoyl dehydrogenase: dld; pyruvate dehydrogenase E2 component (dihydrolipoyllysine-residue acetyltransferase): dlat (106921432).
  Pyruvate <=> (S)-Lactate. (S)-Lactate + NAD+ <=> Pyruvate + NADH + H+ (R00703, EC 1.1.1.27). Catalysed by L-lactate dehydrogenase: ldhba (106910616), ldha (106917341), ldhbb (106929038).
  Pyruvate <=> L-Cysteine. L-Cysteine + H2O <=> Hydrogen sulfide + Pyruvate + Ammonia (R00782, EC 4.4.1.1, 4.4.1.13). Catalysed by kynurenine---oxoglutarate transaminase / cysteine-S-conjugate beta-lyase / glutamine---phenylpyruvate transaminase: kyat1, ccbl2, 106930101; cystathionine gamma-lyase: cth.
  L-Cystine <=> Thiocysteine. L-Cystine + H2O <=> Pyruvate + Ammonia + Thiocysteine (R02408, EC 4.4.1.1, 4.4.1.13). Catalysed by kynurenine---oxoglutarate transaminase / cysteine-S-conjugate beta-lyase / glutamine---phenylpyruvate transaminase: kyat1, ccbl2, 106930101; cystathionine gamma-lyase: cth.
  L-Cysteate <=> 3-Sulfopyruvate. L-Cysteate + 2-Oxoglutarate <=> 3-Sulfopyruvate + L-Glutamate (R02433, EC 2.6.1.1). Catalysed by aspartate aminotransferase, cytoplasmic: got1, 106927082; aspartate aminotransferase, mitochondrial: got2b.
  Pyruvate <=> Mercaptopyruvate. Mercaptopyruvate + Thioredoxin <=> Hydrogen sulfide + Pyruvate + Thioredoxin disulfide (R03105, EC 2.8.1.2). Catalysed by thiosulfate/3-mercaptopyruvate sulfurtransferase: 106906898, 106908428, 106919787.
  Mercaptopyruvate <=> L-Cysteine. L-Cysteine + 2-Oxoglutarate <=> Mercaptopyruvate + L-Glutamate (R00895, EC 2.6.1.3). Catalysed by cysteine transaminase: zgc:110843 (106921449).
  3-Sulfinylpyruvate <=> 3-Sulfino-L-alanine. 3-Sulfino-L-alanine + 2-Oxoglutarate <=> 3-Sulfinylpyruvate + L-Glutamate (R02619, EC 2.6.1.1). Catalysed by aspartate aminotransferase, cytoplasmic: got1, 106927082; aspartate aminotransferase, mitochondrial: got2b.
  3-Sulfino-L-alanine <=> L-Cysteine. L-Cysteine + Oxygen <=> 3-Sulfino-L-alanine (R00893, EC 1.13.11.20). Catalysed by cysteine dioxygenase: cdo1 (106923060).
  L-Cysteine + [Enzyme]-cysteine <=> [Enzyme]-S-sulfanylcysteine. [Enzyme]-cysteine + L-Cysteine <=> [Enzyme]-S-sulfanylcysteine + L-Alanine (R07460, EC 2.8.1.7). Catalysed by cysteine desulfurase: nfs1 (106928635).
  3-Sulfino-L-alanine <=> Hypotaurine. 3-Sulfino-L-alanine <=> Hypotaurine + CO2 (R02466, EC 4.1.1.15, 4.1.1.29). Catalysed by glutamate decarboxylase: 106904511, gad2, gad1a; sulfinoalanine decarboxylase / aspartate 1-decarboxylase: csad, 106917565, 106917573.
  Taurine <=> L-Cysteate. L-Cysteate <=> Taurine + CO2 (R01682, EC 4.1.1.15, 4.1.1.29). Catalysed by glutamate decarboxylase: 106904511, gad2, gad1a; sulfinoalanine decarboxylase / aspartate 1-decarboxylase: csad, 106917565, 106917573.
  Hypotaurine <=> Taurine. Hypotaurine + NADPH + H+ + Oxygen <=> Taurine + NADP+ + H2O (R12959, EC 1.8.1.-). Catalysed by dimethylaniline monooxygenase (N-oxide forming) / hypotaurine monooxygenase: 106920877, 106920895, 106920904, 106920915, 106920923.
  Mercaptopyruvate <=> L-Cysteine. L-Cysteine + 2-Oxoglutarate <=> Mercaptopyruvate + Glutamate (R00896, EC 2.6.1.1). Catalysed by aspartate aminotransferase, cytoplasmic: got1, 106927082; aspartate aminotransferase, mitochondrial: got2b.
  Phosphoenolpyruvate <=> Pyruvate. Nucleoside triphosphate + Pyruvate <=> NDP + Phosphoenolpyruvate (R02320, EC 2.7.1.40). Catalysed by pyruvate kinase: pkmb, pklr, pkma.
  Oxaloacetate <=> L-Aspartate. L-Aspartate + H2O + Oxygen <=> Oxaloacetate + Ammonia + Hydrogen peroxide (R00357, EC 1.4.3.2). Catalysed by L-amino-acid oxidase: il4i1, 106911400, 106926808, 106926809, 106926813, 106926815.
  2-Oxoglutarate <=> Succinyl-CoA. 2-Oxoglutarate + CoA + NAD+ <=> Succinyl-CoA + CO2 + NADH + H+ (R08549, EC 1.2.1.105). Catalysed by 2-oxoglutarate dehydrogenase E1 component: ogdha, ogdhb; dihydrolipoyl dehydrogenase: dld; 2-oxoglutarate dehydrogenase E2 component (dihydrolipoamide succinyltransferase): dlst, 106920007.
  D-Glutamate <=> D-Glutamine. D-Glutamine + H2O <=> D-Glutamate + Ammonia (R01579, EC 3.5.1.2). Catalysed by glutaminase: glsb, 106914726, gls2b, 106934085.
  D-Glutamate <=> 5-Oxo-D-proline. D-Glutamate <=> 5-Oxo-D-proline + H2O (R01583, EC 4.2.1.48). Catalysed by D-glutamate cyclase: dglucy (106909503).
  trans,trans-Farnesyl diphosphate <=> Squalene. 2 trans,trans-Farnesyl diphosphate + NADPH + H+ <=> Squalene + 2 Diphosphate + NADP+ (R06223, EC 2.5.1.21). Catalysed by farnesyl-diphosphate farnesyltransferase: fdft1.
  Lanosterol <=> 4,4-Dimethyl-5alpha-cholesta-8,14,24-trien-3beta-ol. Lanosterol + 6 Reduced ferredoxin + 6 H+ + 3 Oxygen <=> 4,4-Dimethyl-5alpha-cholesta-8,14,24-trien-3beta-ol + Formate + 6 Oxidized ferredoxin + 4 H2O (R12323, EC 1.14.15.36). Catalysed by sterol 14alpha-demethylase: cyp51a1.
  Zymosterol <=> 5alpha-Cholesta-7,24-dien-3beta-ol (R04804, EC 5.3.3.5). Catalysed by cholestenol Delta-isomerase: ebp.
  Desmosterol <=> Cholesterol. Cholesterol + NADP+ <=> Desmosterol + H+ + NADPH (R01457, EC 1.3.1.72). Catalysed by Delta24-sterol reductase: dhcr24.
  7-Dehydrodesmosterol <=> 7-Dehydrocholesterol. 7-Dehydrodesmosterol + NADPH + H+ <=> 7-Dehydrocholesterol + NADP+ (R07507, EC 1.3.1.72). Catalysed by Delta24-sterol reductase: dhcr24.
  Lathosterol <=> 5alpha-Cholesta-7,24-dien-3beta-ol. Lathosterol + NADP+ <=> 5alpha-Cholesta-7,24-dien-3beta-ol + NADPH + H+ (R05703, EC 1.3.1.72). Catalysed by Delta24-sterol reductase: dhcr24.
  2-Methylpropanoyl-CoA <=> 2-Methylprop-2-enoyl-CoA. 2-Methylpropanoyl-CoA + Acceptor <=> 2-Methylprop-2-enoyl-CoA + Reduced acceptor (R02661, EC 1.3.8.1, 1.3.8.5, 1.3.8.7, 1.3.99.-). Catalysed by butyryl-CoA dehydrogenase: acads; acyl-CoA dehydrogenase: acadm; short-chain 2-methylacyl-CoA dehydrogenase: acadsb; isobutyryl-CoA dehydrogenase: acad8 (106929721).
  2-Methylprop-2-enoyl-CoA <=> (S)-3-Hydroxyisobutyryl-CoA. 2-Methylprop-2-enoyl-CoA + H2O <=> (S)-3-Hydroxyisobutyryl-CoA (R04224, EC 4.2.1.17). Catalysed by enoyl-CoA hydratase: echs1; enoyl-CoA hydratase / 3-hydroxyacyl-CoA dehydrogenase / 3,2-trans-enoyl-CoA isomerase: ehhadh; enoyl-CoA hydratase / long-chain 3-hydroxyacyl-CoA dehydrogenase: hadhab.
  (S)-3-Hydroxyisobutyryl-CoA <=> (S)-3-Hydroxyisobutyrate. (S)-3-Hydroxyisobutyryl-CoA + H2O <=> CoA + (S)-3-Hydroxyisobutyrate (R05064, EC 3.1.2.4). Catalysed by 3-hydroxyisobutyryl-CoA hydrolase: hibch.
  (S)-3-Hydroxyisobutyrate <=> (S)-Methylmalonate semialdehyde. (S)-3-Hydroxyisobutyrate + NAD+ <=> (S)-Methylmalonate semialdehyde + NADH + H+ (R05066, EC 1.1.1.31). Catalysed by 3-hydroxyisobutyrate dehydrogenase: hibadha (106915398), hibadhb (106928239).
  (S)-Methylmalonate semialdehyde <=> Propanoyl-CoA. (S)-Methylmalonate semialdehyde + CoA + NAD+ <=> Propanoyl-CoA + CO2 + NADH + H+ (R00935, EC 1.2.1.27). Catalysed by malonate-semialdehyde dehydrogenase (acetylating) / methylmalonate-semialdehyde dehydrogenase: aldh6a1, 106922127.
  (S)-Methylmalonate semialdehyde <=> Methylmalonate. (S)-Methylmalonate semialdehyde + NAD+ + H2O <=> Methylmalonate + NADH + H+ (R03869, EC 1.2.1.3). Catalysed by aldehyde dehydrogenase (NAD+): aldh3a2b, aldh3a1, aldh16a1; aldehyde dehydrogenase family 9 member A1: aldh9a1a.1, aldh9a1b; aldehyde dehydrogenase family 7 member A1: aldh7a1.
  (S)-Methylmalonate semialdehyde <=> Methylmalonate. Methylmalonate + Hydrogen peroxide <=> (S)-Methylmalonate semialdehyde + Oxygen + H2O (R03871, EC 1.2.3.1). Catalysed by aldehyde oxidase: aox6.
  (S)-Methylmalonate semialdehyde <=> L-3-Aminoisobutanoate. L-3-Aminoisobutanoate + 2-Oxoglutarate <=> (S)-Methylmalonate semialdehyde + L-Glutamate (R04188, EC 2.6.1.22). Catalysed by 4-aminobutyrate aminotransferase / (S)-3-amino-2-methylpropionate transaminase: abat.
  2-Methylpropanoyl-CoA <=> [Dihydrolipoyllysine-residue (2-methylpropanoyl)transferase] S-(2-methylpropanoyl)dihydrolipoyllysine. 2-Methylpropanoyl-CoA + Enzyme N6-(dihydrolipoyl)lysine <=> CoA + [Dihydrolipoyllysine-residue (2-methylpropanoyl)transferase] S-(2-methylpropanoyl)dihydrolipoyllysine (R02662, EC 2.3.1.168). Catalysed by 2-oxoisovalerate dehydrogenase E2 component (dihydrolipoyl transacylase): dbt.
  (9Z,12Z,15Z)-Octadecatrienoic acid <=> Phosphatidylcholine. Phosphatidylcholine + H2O <=> 1-Acyl-sn-glycero-3-phosphocholine + (9Z,12Z,15Z)-Octadecatrienoic acid (R07859, EC 3.1.1.4). Catalysed by secretory phospholipase A2: 106906564, pla2g1b (106906565), proca1 (106907495), pla2g12a (106917508), 106921230, 106921618, 106921805, pla2g12b (106931902), pla2g10 (106933562), pla2g3 (106934018); phospholipase B1, membrane-associated: plb1 (106906585), 106911127; cytosolic phospholipase A2: pla2g4ab (106913886), pla2g4c (106917925); calcium-independent phospholipase A2: pla2g6 (106904596); HRAS-like suppressor 3: 106904304, 106906872, 106930250, 106933156.
  Phosphatidylcholine <=> Phosphatidate. Phosphatidylcholine + H2O <=> Phosphatidate + Choline (R01310, EC 3.1.4.4). Catalysed by phospholipase D1/2: pld2 (106904744), pld1b (106907866), pld1a (106911544); phospholipase D3/4: pld4 (106913931), pld3 (106921466), pld7 (106928917).
  Phosphatidylcholine <=> Phosphatidylserine. Phosphatidylcholine + L-Serine <=> Phosphatidylserine + Choline (R07377). Catalysed by phosphatidylserine synthase 1: ptdss1b (106918611), ptdss1a (106922507).
  (9Z,12Z,15Z)-Octadecatrienoic acid <=> Phosphatidylcholine. Phosphatidylcholine + H2O <=> 2-Acyl-sn-glycero-3-phosphocholine + (9Z,12Z,15Z)-Octadecatrienoic acid (R07860, EC 3.1.1.32). Catalysed by HRAS-like suppressor 3: 106904304, 106906872, 106930250, 106933156.
  Phenylpyruvate <=> 2-Hydroxyphenylacetate. Phenylpyruvate + Oxygen <=> 2-Hydroxyphenylacetate + CO2 (R01372, EC 1.13.11.27). Catalysed by 4-hydroxyphenylpyruvate dioxygenase: hpda, hpdb.
  Phenylpyruvate <=> 2-Hydroxy-3-phenylpropenoate (R01378, EC 5.3.2.1). Catalysed by phenylpyruvate tautomerase: mif (106928365).
  L-Phenylalanine <=> Phenylpyruvate. L-Phenylalanine + H2O + Oxygen <=> Phenylpyruvate + Ammonia + Hydrogen peroxide (R00689, EC 1.4.3.2). Catalysed by L-amino-acid oxidase: il4i1, 106911400, 106926808, 106926809, 106926813, 106926815.
  Phenylacetic acid <=> Phenylacetaldehyde. Phenylacetaldehyde + NAD+ + H2O <=> Phenylacetic acid + NADH + H+ (R02536, EC 1.2.1.5). Catalysed by aldehyde dehydrogenase (NAD(P)+): aldh3b4, aldh3b1.
  Phenylacetic acid <=> Phenylacetaldehyde. Phenylacetaldehyde + NADP+ + H2O <=> Phenylacetic acid + NADPH + H+ (R02537, EC 1.2.1.5). Catalysed by aldehyde dehydrogenase (NAD(P)+): aldh3b4, aldh3b1.
  3-Fumarylpyruvate <=> Fumarate + Pyruvate. 3-Fumarylpyruvate + H2O <=> Fumarate + Pyruvate (R01085, EC 3.7.1.5). Catalysed by acylpyruvate hydrolase: fahd1 (106914067).
  Gentisate aldehyde <=> 2,5-Dihydroxybenzoate. 2,5-Dihydroxybenzoate + Hydrogen peroxide <=> Gentisate aldehyde + Oxygen + H2O (R02657, EC 1.2.3.1). Catalysed by aldehyde oxidase: aox6.
  L-Phenylalanine <=> Phenethylamine. L-Phenylalanine <=> Phenethylamine + CO2 (R00699, EC 4.1.1.28). Catalysed by aromatic-L-amino-acid/L-tryptophan decarboxylase: ddc.
  L-Phenylalanine <=> L-Tyrosine. Tetrahydrobiopterin + L-Phenylalanine + Oxygen <=> Dihydrobiopterin + L-Tyrosine + H2O (R01795, EC 1.14.16.1). Catalysed by phenylalanine-4-hydroxylase: pah (106925438).
  L-Tyrosine + 3,4-Dihydroxy-L-phenylalanine <=> Dopaquinone. 3,4-Dihydroxy-L-phenylalanine + L-Tyrosine + Oxygen <=> Dopaquinone + 3,4-Dihydroxy-L-phenylalanine + H2O (R02078, EC 1.14.18.1). Catalysed by tyrosinase: 106914104, tyr.
  3-(4-Hydroxyphenyl)pyruvate <=> 2-Hydroxy-3-(4-hydroxyphenyl)propenoate (R03342, EC 5.3.2.1). Catalysed by phenylpyruvate tautomerase: mif.
  4-Hydroxyphenylacetaldehyde <=> 4-Hydroxyphenylacetate. 4-Hydroxyphenylacetaldehyde + NAD+ + H2O <=> 4-Hydroxyphenylacetate + NADH + H+ (R02695, EC 1.2.1.5). Catalysed by aldehyde dehydrogenase (NAD(P)+): aldh3b4, aldh3b1.
  4-Hydroxyphenylacetaldehyde <=> 4-Hydroxyphenylacetate. 4-Hydroxyphenylacetaldehyde + NADP+ + H2O <=> 4-Hydroxyphenylacetate + NADPH + H+ (R02697, EC 1.2.1.5). Catalysed by aldehyde dehydrogenase (NAD(P)+): aldh3b4, aldh3b1.
  Mandelonitrile <=> Prunasin. Prunasin + H2O <=> Mandelonitrile + D-Glucose (R02558, EC 3.2.1.21). Catalysed by beta-glucosidase: gba3 (106930637).
  Prunasin <=> Amygdalin. Prunasin + D-Glucose <=> Amygdalin + H2O (R02985, EC 3.2.1.21). Catalysed by beta-glucosidase: gba3.
  Quercetin <=> Isoquercitrin. Isoquercitrin + H2O <=> Quercetin + beta-D-Glucose (R13065, EC 3.2.1.21). Catalysed by beta-glucosidase: gba3.
  4-Coumaryl alcohol <=> p-Hydroxyphenyl lignin (R04007, EC 1.11.1.7). Catalysed by peroxiredoxin 6: 106919036, prdx6 (106920870).
  Coniferyl alcohol <=> Guaiacyl lignin (R02596, EC 1.11.1.7). Catalysed by peroxiredoxin 6: 106919036, prdx6.
  Sinapyl alcohol <=> Syringyl lignin (R03919, EC 1.11.1.7). Catalysed by peroxiredoxin 6: 106919036, prdx6.
  cis-Aconitate <=> Itaconate. cis-Aconitate <=> Itaconate + CO2 (R02243, EC 4.1.1.6). Catalysed by aconitate decarboxylase: 106925652, 106925655, acod1 (106927798).
  Citrate <=> beta-Citryl-L-glutamate. ATP + Citrate + L-Glutamate <=> ADP + Orthophosphate + beta-Citryl-L-glutamate (R10677, EC 6.3.1.17). Catalysed by beta-citrylglutamate/N-acetylaspartylglutamate synthase: rimkla (106907435).
  3-Phospho-D-glyceroyl phosphate <=> 2,3-Bisphospho-D-glycerate (R01662, EC 5.4.2.4). Catalysed by bisphosphoglycerate/phosphoglycerate mutase: bpgm.
  2,3-Bisphospho-D-glycerate <=> 3-Phospho-D-glycerate. 2,3-Bisphospho-D-glycerate + Protein histidine <=> 3-Phospho-D-glycerate + Protein N(tau)-phospho-L-histidine (R01516, EC 5.4.2.11). Catalysed by bisphosphoglycerate/phosphoglycerate mutase: bpgm.
  2,3-Bisphospho-D-glycerate <=> 2-Phospho-D-glycerate. 2,3-Bisphospho-D-glycerate + H2O <=> 2-Phospho-D-glycerate + Orthophosphate (R09532, EC 3.1.3.80). Catalysed by multiple inositol-polyphosphate phosphatase / 2,3-bisphosphoglycerate 3-phosphatase: minpp1b (106912844), 106913188, 106929123, 106929124.
  D-Ribulose 5-phosphate <=> D-Ribulose. ATP + D-Ribulose <=> ADP + D-Ribulose 5-phosphate (R01526, EC 2.7.1.47). Catalysed by D-ribulokinase: fggy (106919033).
  GTP <=> GMP. GTP + H2O <=> GMP + Diphosphate (R00426, EC 3.6.1.9). Catalysed by ectonucleotide pyrophosphatase/phosphodiesterase family member 1/3: enpp1, 106919939, 106924993.
  GMP <=> GDP. GDP + H2O <=> GMP + Orthophosphate (R00328, EC 3.6.1.5, 3.6.1.6). Catalysed by apyrase: entpd1, entpd3; ectonucleoside triphosphate diphosphohydrolase 5/6: entpd6 (106908879), entpd5b (106922130), entpd5a (106932879); soluble calcium-activated nucleotidase 1: cant1b (106917535), cant1a (106920084); ectonucleoside triphosphate diphosphohydrolase 4: entpd4 (106927908).
  GDP <=> GTP. GTP + H2O <=> GDP + Orthophosphate (R00335, EC 3.6.1.5). Catalysed by apyrase: entpd1, entpd3.
  Guanosine 3'-diphosphate 5'-triphosphate <=> Guanosine 3',5'-bis(diphosphate). Guanosine 3'-diphosphate 5'-triphosphate + H2O <=> Guanosine 3',5'-bis(diphosphate) + Orthophosphate (R03409, EC 3.6.1.11). Catalysed by exopolyphosphatase: prune1 (106912133).
  Guanosine 3',5'-bis(diphosphate) <=> GDP. Guanosine 3',5'-bis(diphosphate) + H2O <=> GDP + Diphosphate (R00336, EC 3.1.7.2). Catalysed by guanosine-3',5'-bis(diphosphate) 3'-pyrophosphohydrolase: hddc3 (106932794).
  GDP <=> GTP. GTP + Pyruvate <=> GDP + Phosphoenolpyruvate (R00430, EC 2.7.1.40). Catalysed by pyruvate kinase: pkmb, pklr, pkma.
  GTP <=> 3',5'-Cyclic GMP. GTP <=> 3',5'-Cyclic GMP + Diphosphate (R00434, EC 4.6.1.1, 4.6.1.2). Catalysed by adenylate cyclase 1: 106914433, 106925933; adenylate cyclase 2: adcy2b (106922633), adcy2a (106926897); adenylate cyclase 3: adcy3a (106920589), adcy3b (106920816); adenylate cyclase 5: adcy5 (106925846); adenylate cyclase 6: 106906069, 106910254, 106914961; adenylate cyclase 7: adcy7 (106927339); adenylate cyclase 8: 106905188, 106910104, adcy8 (106928777); adenylate cyclase 9: adcy9b (106915777), 106922027, adcy9a (106933946); guanylate cyclase soluble subunit alpha: gucy1a1 (106919305), gucy1a2 (106921344); guanylate cyclase soluble subunit beta: gucy1b1 (106919306); heat-stable enterotoxin receptor: gucy2cb (106904132), gucy2ca (106930565); guanylate cyclase 2D/E: 106906648; guanylate cyclase 2F: gc2 (106929251), gucy2f (106932115); atrial natriuretic peptide receptor 1: 106912723, 106912820; atrial natriuretic peptide receptor 2: npr2 (106920581), 106928563; guanylate cyclase 2G: gucy2g (106921401).
  3',5'-Cyclic GMP <=> GMP. 3',5'-Cyclic GMP + H2O <=> GMP (R01234, EC 3.1.4.17, 3.1.4.35). Catalysed by rod cGMP-specific 3',5'-cyclic phosphodiesterase subunit alpha: pde6a (106924215); cGMP-inhibited 3',5'-cyclic phosphodiesterase B: pde3b (106921707); dual 3',5'-cyclic-AMP and -GMP phosphodiesterase 11: pde11a (106926424), pde11al (106928230); calcium/calmodulin-dependent 3',5'-cyclic nucleotide phosphodiesterase: pde1a (106904008), pde1cb (106907741), pde1b (106908730); rod cGMP-specific 3',5'-cyclic phosphodiesterase subunit beta: pde6b (106915606); cone cGMP-specific 3',5'-cyclic phosphodiesterase subunit alpha': pde6c (106915429); retinal rod rhodopsin-sensitive cGMP 3',5'-cyclic phosphodiesterase subunit delta: pde6d (106908128); retinal rod rhodopsin-sensitive cGMP 3',5'-cyclic phosphodiesterase subunit gamma: 106910927, 106915054, pde6gb (106922414); retinal cone rhodopsin-sensitive cGMP 3',5'-cyclic phosphodiesterase subunit gamma: 106925398, 106925399, pde6hb (106931391); high affinity cGMP-specific 3',5'-cyclic phosphodiesterase 9: 106909486, pde9ac (106919654); cGMP-specific 3',5'-cyclic phosphodiesterase: pde5aa (106928659); cGMP-dependent 3',5'-cyclic phosphodiesterase: pde2a (106931367); cAMP and cAMP-inhibited cGMP 3',5'-cyclic phosphodiesterase 10: pde10a (106931815); cGMP-inhibited 3',5'-cyclic phosphodiesterase A: pde3a (106916499), 106927792.
  Guanine <=> GMP. GMP + Diphosphate <=> Guanine + 5-Phospho-alpha-D-ribose 1-diphosphate (R01229, EC 2.4.2.8). Catalysed by hypoxanthine phosphoribosyltransferase: hprt1 (106917721), hprt1l (106926598).
  Xanthine <=> Xanthosine 5'-phosphate. Xanthosine 5'-phosphate + Diphosphate <=> Xanthine + 5-Phospho-alpha-D-ribose 1-diphosphate (R02142, EC 2.4.2.8). Catalysed by hypoxanthine phosphoribosyltransferase: hprt1, hprt1l.
  Xanthosine 5'-phosphate <=> Xanthosine. Xanthosine 5'-phosphate + H2O <=> Xanthosine + Orthophosphate (R02719, EC 3.1.3.5). Catalysed by 5'-nucleotidase: nt5c2b, 106908501, nt5c1bb, 106913894, nt5c2a, nt5c1aa, nt5c2l1, nt5m; 5'-nucleotidase: nt5e.
  Xanthosine <=> Xanthine. Xanthosine + Orthophosphate <=> Xanthine + alpha-D-Ribose 1-phosphate (R02297, EC 2.4.2.1). Catalysed by purine-nucleoside phosphorylase: pnp5a, 106911969, pnp6, pnp4a, 106931213, pnp4b.
  1,7-Dimethylxanthine <=> 5-Acetylamino-6-formylamino-3-methyluracil (R07940, EC 2.3.1.5). Catalysed by arylamine N-acetyltransferase: nat1 (106927342).
  1,7-Dimethylxanthine <=> 1,7-Dimethyluric acid. 1,7-Dimethylxanthine + Oxygen + H2O <=> 1,7-Dimethyluric acid + Hydrogen peroxide (R07977, EC 1.17.3.2). Catalysed by xanthine dehydrogenase/oxidase: xdh.
  dGTP <=> dGMP. dGTP + H2O <=> dGMP + Diphosphate (R01855, EC 3.6.1.-). Catalysed by XTP/dITP diphosphohydrolase: itpa (106921007).
  Deoxyguanosine <=> dGMP. ATP + Deoxyguanosine <=> ADP + dGMP (R01967, EC 2.7.1.113). Catalysed by deoxycitidine/deoxyadenosine/deoxyguanosine kinase: 106918549, dck (106923796); deoxyguanosine kinase: 106930395.
  Deoxyguanosine <=> dGMP. dGMP + H2O <=> Deoxyguanosine + Orthophosphate (R01968, EC 3.1.3.5, 3.1.3.89). Catalysed by 5'-nucleotidase: nt5c2b, 106908501, nt5c1bb, 106913894, nt5c2a, nt5c1aa, nt5c2l1, nt5m; 5'-deoxynucleotidase: hddc2 (106917066); 5'-nucleotidase: nt5e.
  Deoxyguanosine <=> Guanine. Deoxyguanosine + Orthophosphate <=> Guanine + 2-Deoxy-D-ribose 1-phosphate (R01969, EC 2.4.2.1). Catalysed by purine-nucleoside phosphorylase: pnp5a, 106911969, pnp6, pnp4a, 106931213, pnp4b.
  Dihydrofolate <=> Folate. Dihydrofolate + NAD+ <=> Folate + NADH + H+ (R02235, EC 1.5.1.3). Catalysed by dihydrofolate reductase: dhfr, 106926176.
  Folate <=> Tetrahydrofolate. Tetrahydrofolate + 2 NAD+ <=> Folate + 2 NADH + 2 H+ (R00937, EC 1.5.1.3). Catalysed by dihydrofolate reductase: dhfr, 106926176.
